AGORA2 Helicobacter pylori R038b: Miscellaneous
Organism: Helicobacter pylori R038b
10 reactions and 16 genes.
Reactions are grouped by the subsystem they have in other AGORA2 strains.

1. Amide hydrolase
   Amide + H2O <=> R total + Ammonium  (cytoplasm)
   Genes: OUM_RS06855

2. cyclic 2,3-diphosphoglycerate synthase
   2,3-bisphosphonato-D-glycerate(5-) + ATP + H+ <=> ADP + Cyclic 2,3-bisphospho-D-glycerate + phosphate  (cytoplasm)
   Genes: OUM_RS04990

3. D-Glyceraldehyde 3-phosphate phosphatase
   L-arginine + Glyceraldehyde 3-phosphate <=> H+ + L-N2-(2-Carboxyethyl)arginine + phosphate  (cytoplasm)
   Genes: WP_000346546.1 or OUM_RS06345

4. Carboxylic Acid Dissociation, EC 4.2.1.1
   CO2 + H2O <=> H+ + Bicarbonate  (cytoplasm)
   Genes: OUM_RS08560 or WP_002206259.1 or OUM_RS02905 or WP_000387120.1 or WP_000650217.1
   MetaNetX MNXR2856

5. S-Adenosyl-L-Methionine:tRNA Guanine N7-Methyltransferase;, EC 2.1.1.33
   tRNA-Containing-N7-Methylguanine + S-Adenosyl-L-homocysteine + H+ <=> tRNA-Guanine + S-Adenosyl-L-methionine  (cytoplasm)
   Genes: WP_001914946.1
   Rhea 42711; KEGG R00600

6. alcohol:NAD+ oxidoreductase
   2-Hydroxymethylnaphthalene + NAD+ <=> 2-Naphthaldehyde + H+ + NADH  (cytoplasm)
   Genes: OUM_RS05260

7. alcohol:NAD+ oxidoreductase
   1-Hydroxymethylnaphthalene + NAD+ <=> 1-Naphthaldehyde + H+ + NADH  (cytoplasm)
   Genes: OUM_RS05260

8. primary_alcohol:NAD+ oxidoreductase
   Primary alcohol + NAD+ <=> Aldehyde + H+ + NADH  (cytoplasm)
   Genes: OUM_RS05260

9. Peroxidase (Multiple Substrates), EC 1.11.1.21, 1.11.1.6, 1.11.1.7
   Hydrogen peroxide + methanol => formaldehyde + 2 H2O  (cytoplasm)
   Genes: WP_000247372.1 or OUM_RS07425 or OUM_RS05160 or WP_000719527.1 or WP_000961666.1
   Rhea 30694; KEGG R00602; MetaNetX MNXR103159

10. Secondary_alcohol:NAD+ oxidoreductase
   Secondary alcohol + NAD+ <=> H+ + Ketone + NADH  (cytoplasm)
   Genes: OUM_RS05260